Glycerol-3-phosphate dehydrogenase [NAD(+)], cytoplasmic (gene GPD1, UniProt P21695, HMDBP00837, locus 12q12-q13); also called GPD-C, GPDH-C (part 109 of 162)

Organism: Homo sapiens

Pathways
De Novo Triacylglycerol Biosynthesis TG(19:0/a-25:0/16:0) (SMP33481); De Novo Triacylglycerol Biosynthesis TG(19:0/a-25:0/17:0) (SMP33482); De Novo Triacylglycerol Biosynthesis TG(19:0/a-25:0/18:0) (SMP33483); De Novo Triacylglycerol Biosynthesis TG(19:0/a-25:0/20:0) (SMP33484); De Novo Triacylglycerol Biosynthesis TG(19:0/a-25:0/21:0) (SMP33485); De Novo Triacylglycerol Biosynthesis TG(19:0/a-25:0/22:0) (SMP33486); De Novo Triacylglycerol Biosynthesis TG(19:0/a-25:0/8:0) (SMP33487); De Novo Triacylglycerol Biosynthesis TG(19:0/a-25:0/a-13:0) (SMP33488); De Novo Triacylglycerol Biosynthesis TG(19:0/a-25:0/a-15:0) (SMP33489); De Novo Triacylglycerol Biosynthesis TG(19:0/a-25:0/a-17:0) (SMP33490); De Novo Triacylglycerol Biosynthesis TG(19:0/a-25:0/a-21:0) (SMP33491); De Novo Triacylglycerol Biosynthesis TG(19:0/a-25:0/a-25:0) (SMP33492); De Novo Triacylglycerol Biosynthesis TG(19:0/a-25:0/i-12:0) (SMP33493); De Novo Triacylglycerol Biosynthesis TG(19:0/a-25:0/i-13:0) (SMP33494); De Novo Triacylglycerol Biosynthesis TG(19:0/a-25:0/i-14:0) (SMP33495); De Novo Triacylglycerol Biosynthesis TG(19:0/a-25:0/i-15:0) (SMP33496); De Novo Triacylglycerol Biosynthesis TG(19:0/a-25:0/i-16:0) (SMP33497); De Novo Triacylglycerol Biosynthesis TG(19:0/a-25:0/i-17:0) (SMP33498); De Novo Triacylglycerol Biosynthesis TG(19:0/a-25:0/i-18:0) (SMP33499); De Novo Triacylglycerol Biosynthesis TG(19:0/a-25:0/i-19:0) (SMP33500); De Novo Triacylglycerol Biosynthesis TG(19:0/a-25:0/i-20:0) (SMP33501); De Novo Triacylglycerol Biosynthesis TG(19:0/a-25:0/i-21:0) (SMP33502); De Novo Triacylglycerol Biosynthesis TG(19:0/a-25:0/i-22:0) (SMP33503); De Novo Triacylglycerol Biosynthesis TG(19:0/a-25:0/i-24:0) (SMP33504); De Novo Triacylglycerol Biosynthesis TG(19:0/i-20:0/20:0) (SMP33505); De Novo Triacylglycerol Biosynthesis TG(19:0/i-20:0/21:0) (SMP33506); De Novo Triacylglycerol Biosynthesis TG(19:0/i-20:0/22:0) (SMP33507); De Novo Triacylglycerol Biosynthesis TG(19:0/i-20:0/a-21:0) (SMP33508); De Novo Triacylglycerol Biosynthesis TG(19:0/i-20:0/a-25:0) (SMP33509); De Novo Triacylglycerol Biosynthesis TG(19:0/i-20:0/i-20:0) (SMP33510); De Novo Triacylglycerol Biosynthesis TG(19:0/i-20:0/i-21:0) (SMP33511); De Novo Triacylglycerol Biosynthesis TG(19:0/i-20:0/i-22:0) (SMP33512); De Novo Triacylglycerol Biosynthesis TG(19:0/i-20:0/i-24:0) (SMP33513); De Novo Triacylglycerol Biosynthesis TG(19:0/i-21:0/10:0) (SMP33514); De Novo Triacylglycerol Biosynthesis TG(19:0/i-21:0/12:0) (SMP33515); De Novo Triacylglycerol Biosynthesis TG(19:0/i-21:0/13:0) (SMP33516); De Novo Triacylglycerol Biosynthesis TG(19:0/i-21:0/14:0) (SMP33517); De Novo Triacylglycerol Biosynthesis TG(19:0/i-21:0/15:0) (SMP33518); De Novo Triacylglycerol Biosynthesis TG(19:0/i-21:0/16:0) (SMP33519); De Novo Triacylglycerol Biosynthesis TG(19:0/i-21:0/17:0) (SMP33520); De Novo Triacylglycerol Biosynthesis TG(19:0/i-21:0/18:0) (SMP33521); De Novo Triacylglycerol Biosynthesis TG(19:0/i-21:0/20:0) (SMP33522); De Novo Triacylglycerol Biosynthesis TG(19:0/i-21:0/21:0) (SMP33523); De Novo Triacylglycerol Biosynthesis TG(19:0/i-21:0/22:0) (SMP33524); De Novo Triacylglycerol Biosynthesis TG(19:0/i-21:0/8:0) (SMP33525); De Novo Triacylglycerol Biosynthesis TG(19:0/i-21:0/a-13:0) (SMP33526); De Novo Triacylglycerol Biosynthesis TG(19:0/i-21:0/a-15:0) (SMP33527); De Novo Triacylglycerol Biosynthesis TG(19:0/i-21:0/a-17:0) (SMP33528); De Novo Triacylglycerol Biosynthesis TG(19:0/i-21:0/a-21:0) (SMP33529); De Novo Triacylglycerol Biosynthesis TG(19:0/i-21:0/a-25:0) (SMP33530); De Novo Triacylglycerol Biosynthesis TG(19:0/i-21:0/i-12:0) (SMP33531); De Novo Triacylglycerol Biosynthesis TG(19:0/i-21:0/i-13:0) (SMP33532); De Novo Triacylglycerol Biosynthesis TG(19:0/i-21:0/i-14:0) (SMP33533); De Novo Triacylglycerol Biosynthesis TG(19:0/i-21:0/i-15:0) (SMP33534); De Novo Triacylglycerol Biosynthesis TG(19:0/i-21:0/i-16:0) (SMP33535); De Novo Triacylglycerol Biosynthesis TG(19:0/i-21:0/i-17:0) (SMP33536); De Novo Triacylglycerol Biosynthesis TG(19:0/i-21:0/i-18:0) (SMP33537); De Novo Triacylglycerol Biosynthesis TG(19:0/i-21:0/i-19:0) (SMP33538); De Novo Triacylglycerol Biosynthesis TG(19:0/i-21:0/i-20:0) (SMP33539); De Novo Triacylglycerol Biosynthesis TG(19:0/i-21:0/i-21:0) (SMP33540); De Novo Triacylglycerol Biosynthesis TG(19:0/i-21:0/i-22:0) (SMP33541); De Novo Triacylglycerol Biosynthesis TG(19:0/i-21:0/i-24:0) (SMP33542); De Novo Triacylglycerol Biosynthesis TG(19:0/i-22:0/10:0) (SMP33543); De Novo Triacylglycerol Biosynthesis TG(19:0/i-22:0/12:0) (SMP33544); De Novo Triacylglycerol Biosynthesis TG(19:0/i-22:0/13:0) (SMP33545); De Novo Triacylglycerol Biosynthesis TG(19:0/i-22:0/14:0) (SMP33546); De Novo Triacylglycerol Biosynthesis TG(19:0/i-22:0/15:0) (SMP33547); De Novo Triacylglycerol Biosynthesis TG(19:0/i-22:0/16:0) (SMP33548); De Novo Triacylglycerol Biosynthesis TG(19:0/i-22:0/17:0) (SMP33549); De Novo Triacylglycerol Biosynthesis TG(19:0/i-22:0/18:0) (SMP33550); De Novo Triacylglycerol Biosynthesis TG(19:0/i-22:0/20:0) (SMP33551); De Novo Triacylglycerol Biosynthesis TG(19:0/i-22:0/21:0) (SMP33552); De Novo Triacylglycerol Biosynthesis TG(19:0/i-22:0/22:0) (SMP33553); De Novo Triacylglycerol Biosynthesis TG(19:0/i-22:0/8:0) (SMP33554); De Novo Triacylglycerol Biosynthesis TG(19:0/i-22:0/a-13:0) (SMP33555); De Novo Triacylglycerol Biosynthesis TG(19:0/i-22:0/a-15:0) (SMP33556); De Novo Triacylglycerol Biosynthesis TG(19:0/i-22:0/a-17:0) (SMP33557); De Novo Triacylglycerol Biosynthesis TG(19:0/i-22:0/a-21:0) (SMP33558); De Novo Triacylglycerol Biosynthesis TG(19:0/i-22:0/a-25:0) (SMP33559); De Novo Triacylglycerol Biosynthesis TG(19:0/i-22:0/i-12:0) (SMP33560); De Novo Triacylglycerol Biosynthesis TG(19:0/i-22:0/i-13:0) (SMP33561); De Novo Triacylglycerol Biosynthesis TG(19:0/i-22:0/i-14:0) (SMP33562); De Novo Triacylglycerol Biosynthesis TG(19:0/i-22:0/i-15:0) (SMP33563); De Novo Triacylglycerol Biosynthesis TG(19:0/i-22:0/i-16:0) (SMP33564); De Novo Triacylglycerol Biosynthesis TG(19:0/i-22:0/i-17:0) (SMP33565); De Novo Triacylglycerol Biosynthesis TG(19:0/i-22:0/i-18:0) (SMP33566); De Novo Triacylglycerol Biosynthesis TG(19:0/i-22:0/i-19:0) (SMP33567); De Novo Triacylglycerol Biosynthesis TG(19:0/i-22:0/i-20:0) (SMP33568); De Novo Triacylglycerol Biosynthesis TG(19:0/i-22:0/i-21:0) (SMP33569); De Novo Triacylglycerol Biosynthesis TG(19:0/i-22:0/i-22:0) (SMP33570); De Novo Triacylglycerol Biosynthesis TG(19:0/i-22:0/i-24:0) (SMP33571); De Novo Triacylglycerol Biosynthesis TG(19:0/i-24:0/10:0) (SMP33572); De Novo Triacylglycerol Biosynthesis TG(19:0/i-24:0/12:0) (SMP33573); De Novo Triacylglycerol Biosynthesis TG(19:0/i-24:0/13:0) (SMP33574); De Novo Triacylglycerol Biosynthesis TG(19:0/i-24:0/14:0) (SMP33575); De Novo Triacylglycerol Biosynthesis TG(19:0/i-24:0/15:0) (SMP33576); De Novo Triacylglycerol Biosynthesis TG(19:0/i-24:0/16:0) (SMP33577); De Novo Triacylglycerol Biosynthesis TG(19:0/i-24:0/17:0) (SMP33578); De Novo Triacylglycerol Biosynthesis TG(19:0/i-24:0/18:0) (SMP33579); De Novo Triacylglycerol Biosynthesis TG(19:0/i-24:0/20:0) (SMP33580); De Novo Triacylglycerol Biosynthesis TG(19:0/i-24:0/21:0) (SMP33581); De Novo Triacylglycerol Biosynthesis TG(19:0/i-24:0/22:0) (SMP33582); De Novo Triacylglycerol Biosynthesis TG(19:0/i-24:0/8:0) (SMP33583); De Novo Triacylglycerol Biosynthesis TG(19:0/i-24:0/a-13:0) (SMP33584); De Novo Triacylglycerol Biosynthesis TG(19:0/i-24:0/a-15:0) (SMP33585); De Novo Triacylglycerol Biosynthesis TG(19:0/i-24:0/a-17:0) (SMP33586); De Novo Triacylglycerol Biosynthesis TG(19:0/i-24:0/a-21:0) (SMP33587); De Novo Triacylglycerol Biosynthesis TG(19:0/i-24:0/a-25:0) (SMP33588); De Novo Triacylglycerol Biosynthesis TG(19:0/i-24:0/i-12:0) (SMP33589); De Novo Triacylglycerol Biosynthesis TG(19:0/i-24:0/i-13:0) (SMP33590); De Novo Triacylglycerol Biosynthesis TG(19:0/i-24:0/i-14:0) (SMP33591); De Novo Triacylglycerol Biosynthesis TG(19:0/i-24:0/i-15:0) (SMP33592); De Novo Triacylglycerol Biosynthesis TG(19:0/i-24:0/i-16:0) (SMP33593); De Novo Triacylglycerol Biosynthesis TG(19:0/i-24:0/i-17:0) (SMP33594); De Novo Triacylglycerol Biosynthesis TG(19:0/i-24:0/i-18:0) (SMP33595); De Novo Triacylglycerol Biosynthesis TG(19:0/i-24:0/i-19:0) (SMP33596); De Novo Triacylglycerol Biosynthesis TG(19:0/i-24:0/i-20:0) (SMP33597); De Novo Triacylglycerol Biosynthesis TG(19:0/i-24:0/i-21:0) (SMP33598); De Novo Triacylglycerol Biosynthesis TG(19:0/i-24:0/i-22:0) (SMP33599); De Novo Triacylglycerol Biosynthesis TG(19:0/i-24:0/i-24:0) (SMP33600); De Novo Triacylglycerol Biosynthesis TG(20:0/10:0/10:0) (SMP26289); De Novo Triacylglycerol Biosynthesis TG(20:0/10:0/12:0) (SMP26284); De Novo Triacylglycerol Biosynthesis TG(20:0/10:0/13:0) (SMP26286); De Novo Triacylglycerol Biosynthesis TG(20:0/10:0/14:0) (SMP26200); De Novo Triacylglycerol Biosynthesis TG(20:0/10:0/15:0) (SMP26202); De Novo Triacylglycerol Biosynthesis TG(20:0/10:0/16:0) (SMP26199); De Novo Triacylglycerol Biosynthesis TG(20:0/10:0/17:0) (SMP26243); De Novo Triacylglycerol Biosynthesis TG(20:0/10:0/18:0) (SMP26285); De Novo Triacylglycerol Biosynthesis TG(20:0/10:0/19:0) (SMP26173); De Novo Triacylglycerol Biosynthesis TG(20:0/10:0/21:0) (SMP26220); De Novo Triacylglycerol Biosynthesis TG(20:0/10:0/22:0) (SMP26159); De Novo Triacylglycerol Biosynthesis TG(20:0/10:0/8:0) (SMP26279); De Novo Triacylglycerol Biosynthesis TG(20:0/10:0/a-13:0) (SMP33601); De Novo Triacylglycerol Biosynthesis TG(20:0/10:0/a-15:0) (SMP33602); De Novo Triacylglycerol Biosynthesis TG(20:0/10:0/a-17:0) (SMP33603); De Novo Triacylglycerol Biosynthesis TG(20:0/10:0/a-21:0) (SMP33604); De Novo Triacylglycerol Biosynthesis TG(20:0/10:0/a-25:0) (SMP33605); De Novo Triacylglycerol Biosynthesis TG(20:0/10:0/i-12:0) (SMP33606); De Novo Triacylglycerol Biosynthesis TG(20:0/10:0/i-13:0) (SMP33607); De Novo Triacylglycerol Biosynthesis TG(20:0/10:0/i-14:0) (SMP33608); De Novo Triacylglycerol Biosynthesis TG(20:0/10:0/i-15:0) (SMP33609); De Novo Triacylglycerol Biosynthesis TG(20:0/10:0/i-16:0) (SMP33610); De Novo Triacylglycerol Biosynthesis TG(20:0/10:0/i-17:0) (SMP33611); De Novo Triacylglycerol Biosynthesis TG(20:0/10:0/i-18:0) (SMP33612); De Novo Triacylglycerol Biosynthesis TG(20:0/10:0/i-19:0) (SMP33613); De Novo Triacylglycerol Biosynthesis TG(20:0/10:0/i-20:0) (SMP33614); De Novo Triacylglycerol Biosynthesis TG(20:0/10:0/i-21:0) (SMP33615); De Novo Triacylglycerol Biosynthesis TG(20:0/10:0/i-22:0) (SMP33616); De Novo Triacylglycerol Biosynthesis TG(20:0/10:0/i-24:0) (SMP33617); De Novo Triacylglycerol Biosynthesis TG(20:0/12:0/10:0) (SMP26262); De Novo Triacylglycerol Biosynthesis TG(20:0/12:0/12:0) (SMP26291); De Novo Triacylglycerol Biosynthesis TG(20:0/12:0/13:0) (SMP26255); De Novo Triacylglycerol Biosynthesis TG(20:0/12:0/14:0) (SMP26260); De Novo Triacylglycerol Biosynthesis TG(20:0/12:0/15:0) (SMP26277); De Novo Triacylglycerol Biosynthesis TG(20:0/12:0/16:0) (SMP26206); De Novo Triacylglycerol Biosynthesis TG(20:0/12:0/17:0) (SMP26226); De Novo Triacylglycerol Biosynthesis TG(20:0/12:0/18:0) (SMP26211); De Novo Triacylglycerol Biosynthesis TG(20:0/12:0/19:0) (SMP26197); De Novo Triacylglycerol Biosynthesis TG(20:0/12:0/21:0) (SMP26268); De Novo Triacylglycerol Biosynthesis TG(20:0/12:0/22:0) (SMP26248); De Novo Triacylglycerol Biosynthesis TG(20:0/12:0/8:0) (SMP26164); De Novo Triacylglycerol Biosynthesis TG(20:0/12:0/a-13:0) (SMP33618); De Novo Triacylglycerol Biosynthesis TG(20:0/12:0/a-15:0) (SMP33619); De Novo Triacylglycerol Biosynthesis TG(20:0/12:0/a-17:0) (SMP33620); De Novo Triacylglycerol Biosynthesis TG(20:0/12:0/a-25:0) (SMP33621); De Novo Triacylglycerol Biosynthesis TG(20:0/12:0/i-12:0) (SMP33622); De Novo Triacylglycerol Biosynthesis TG(20:0/12:0/i-13:0) (SMP33623); De Novo Triacylglycerol Biosynthesis TG(20:0/12:0/i-14:0) (SMP33624); De Novo Triacylglycerol Biosynthesis TG(20:0/12:0/i-15:0) (SMP33625); De Novo Triacylglycerol Biosynthesis TG(20:0/12:0/i-16:0) (SMP33626); De Novo Triacylglycerol Biosynthesis TG(20:0/12:0/i-17:0) (SMP33627); De Novo Triacylglycerol Biosynthesis TG(20:0/12:0/i-18:0) (SMP33628); De Novo Triacylglycerol Biosynthesis TG(20:0/12:0/i-19:0) (SMP33629); De Novo Triacylglycerol Biosynthesis TG(20:0/12:0/i-20:0) (SMP33630); De Novo Triacylglycerol Biosynthesis TG(20:0/12:0/i-21:0) (SMP33631); De Novo Triacylglycerol Biosynthesis TG(20:0/12:0/i-22:0) (SMP33632); De Novo Triacylglycerol Biosynthesis TG(20:0/12:0/i-24:0) (SMP33633); De Novo Triacylglycerol Biosynthesis TG(20:0/13:0/10:0) (SMP26155); De Novo Triacylglycerol Biosynthesis TG(20:0/13:0/12:0) (SMP26287); De Novo Triacylglycerol Biosynthesis TG(20:0/13:0/13:0) (SMP26280); De Novo Triacylglycerol Biosynthesis TG(20:0/13:0/14:0) (SMP26290); De Novo Triacylglycerol Biosynthesis TG(20:0/13:0/15:0) (SMP26149); De Novo Triacylglycerol Biosynthesis TG(20:0/13:0/16:0) (SMP26146); De Novo Triacylglycerol Biosynthesis TG(20:0/13:0/17:0) (SMP26253); De Novo Triacylglycerol Biosynthesis TG(20:0/13:0/18:0) (SMP26282); De Novo Triacylglycerol Biosynthesis TG(20:0/13:0/19:0) (SMP26274); De Novo Triacylglycerol Biosynthesis TG(20:0/13:0/21:0) (SMP26247); De Novo Triacylglycerol Biosynthesis TG(20:0/13:0/22:0) (SMP26189); De Novo Triacylglycerol Biosynthesis TG(20:0/13:0/8:0) (SMP26181); De Novo Triacylglycerol Biosynthesis TG(20:0/13:0/a-13:0) (SMP33634); De Novo Triacylglycerol Biosynthesis TG(20:0/13:0/a-15:0) (SMP33635); De Novo Triacylglycerol Biosynthesis TG(20:0/13:0/a-17:0) (SMP33636); De Novo Triacylglycerol Biosynthesis TG(20:0/13:0/a-21:0) (SMP33637); De Novo Triacylglycerol Biosynthesis TG(20:0/13:0/a-25:0) (SMP33638); De Novo Triacylglycerol Biosynthesis TG(20:0/13:0/i-12:0) (SMP33639); De Novo Triacylglycerol Biosynthesis TG(20:0/13:0/i-13:0) (SMP33640); De Novo Triacylglycerol Biosynthesis TG(20:0/13:0/i-14:0) (SMP33641); De Novo Triacylglycerol Biosynthesis TG(20:0/13:0/i-15:0) (SMP33642); De Novo Triacylglycerol Biosynthesis TG(20:0/13:0/i-16:0) (SMP33643); De Novo Triacylglycerol Biosynthesis TG(20:0/13:0/i-17:0) (SMP33644); De Novo Triacylglycerol Biosynthesis TG(20:0/13:0/i-18:0) (SMP33645); De Novo Triacylglycerol Biosynthesis TG(20:0/13:0/i-19:0) (SMP33646); De Novo Triacylglycerol Biosynthesis TG(20:0/13:0/i-20:0) (SMP33647); De Novo Triacylglycerol Biosynthesis TG(20:0/13:0/i-21:0) (SMP33648); De Novo Triacylglycerol Biosynthesis TG(20:0/13:0/i-22:0) (SMP33649); De Novo Triacylglycerol Biosynthesis TG(20:0/13:0/i-24:0) (SMP33650); De Novo Triacylglycerol Biosynthesis TG(20:0/14:0/10:0) (SMP26275); De Novo Triacylglycerol Biosynthesis TG(20:0/14:0/12:0) (SMP26147); De Novo Triacylglycerol Biosynthesis TG(20:0/14:0/13:0) (SMP26209); De Novo Triacylglycerol Biosynthesis TG(20:0/14:0/14:0) (SMP26201); De Novo Triacylglycerol Biosynthesis TG(20:0/14:0/14:1(9Z)) (SMP18866); De Novo Triacylglycerol Biosynthesis TG(20:0/14:0/15:0) (SMP26228); De Novo Triacylglycerol Biosynthesis TG(20:0/14:0/16:0) (SMP26196); De Novo Triacylglycerol Biosynthesis TG(20:0/14:0/16:1(9Z)) (SMP18867); De Novo Triacylglycerol Biosynthesis TG(20:0/14:0/17:0) (SMP26245); De Novo Triacylglycerol Biosynthesis TG(20:0/14:0/18:0) (SMP26218); De Novo Triacylglycerol Biosynthesis TG(20:0/14:0/18:1(11Z)) (SMP18868); De Novo Triacylglycerol Biosynthesis TG(20:0/14:0/18:1(9Z)) (SMP18869); De Novo Triacylglycerol Biosynthesis TG(20:0/14:0/18:2(9Z,12Z)) (SMP18874); De Novo Triacylglycerol Biosynthesis TG(20:0/14:0/18:3(6Z,9Z,12Z)) (SMP18875); De Novo Triacylglycerol Biosynthesis TG(20:0/14:0/18:3(9Z,12Z,15Z)) (SMP18880); De Novo Triacylglycerol Biosynthesis TG(20:0/14:0/18:4(6Z,9Z,12Z,15Z)) (SMP18881); De Novo Triacylglycerol Biosynthesis TG(20:0/14:0/19:0) (SMP26148); De Novo Triacylglycerol Biosynthesis TG(20:0/14:0/20:0) (SMP18863); De Novo Triacylglycerol Biosynthesis TG(20:0/14:0/20:1(11Z)) (SMP18870); De Novo Triacylglycerol Biosynthesis TG(20:0/14:0/20:2(11Z,14Z)) (SMP33651); De Novo Triacylglycerol Biosynthesis TG(20:0/14:0/20:3(5Z,8Z,11Z)) (SMP18871); De Novo Triacylglycerol Biosynthesis TG(20:0/14:0/20:3(8Z,11Z,14Z)) (SMP33652); De Novo Triacylglycerol Biosynthesis TG(20:0/14:0/20:4(5Z,8Z,11Z,14Z)) (SMP18876); De Novo Triacylglycerol Biosynthesis TG(20:0/14:0/20:4(8Z,11Z,14Z,17Z)) (SMP18882); De Novo Triacylglycerol Biosynthesis TG(20:0/14:0/20:5(5Z,8Z,11Z,14Z,17Z)) (SMP18883); De Novo Triacylglycerol Biosynthesis TG(20:0/14:0/21:0) (SMP26174); De Novo Triacylglycerol Biosynthesis TG(20:0/14:0/22:0) (SMP18864); De Novo Triacylglycerol Biosynthesis TG(20:0/14:0/22:1(13Z)) (SMP18872); De Novo Triacylglycerol Biosynthesis TG(20:0/14:0/22:2(13Z,16Z)) (SMP18877); De Novo Triacylglycerol Biosynthesis TG(20:0/14:0/22:4(7Z,10Z,13Z,16Z)) (SMP18878); De Novo Triacylglycerol Biosynthesis TG(20:0/14:0/22:5(4Z,7Z,10Z,13Z,16Z)) (SMP18879); De Novo Triacylglycerol Biosynthesis TG(20:0/14:0/22:5(7Z,10Z,13Z,16Z,19Z)) (SMP18884); De Novo Triacylglycerol Biosynthesis TG(20:0/14:0/22:6(4Z,7Z,10Z,13Z,16Z,19Z)) (SMP18885); De Novo Triacylglycerol Biosynthesis TG(20:0/14:0/24:0) (SMP18865); De Novo Triacylglycerol Biosynthesis TG(20:0/14:0/24:1(15Z)) (SMP18873); De Novo Triacylglycerol Biosynthesis TG(20:0/14:0/8:0) (SMP26293); De Novo Triacylglycerol Biosynthesis TG(20:0/14:0/a-13:0) (SMP33653); De Novo Triacylglycerol Biosynthesis TG(20:0/14:0/a-15:0) (SMP33654); De Novo Triacylglycerol Biosynthesis TG(20:0/14:0/a-17:0) (SMP33655); De Novo Triacylglycerol Biosynthesis TG(20:0/14:0/a-21:0) (SMP33656); De Novo Triacylglycerol Biosynthesis TG(20:0/14:0/a-25:0) (SMP33657); De Novo Triacylglycerol Biosynthesis TG(20:0/14:0/i-12:0) (SMP33658); De Novo Triacylglycerol Biosynthesis TG(20:0/14:0/i-13:0) (SMP33659); De Novo Triacylglycerol Biosynthesis TG(20:0/14:0/i-14:0) (SMP33660); De Novo Triacylglycerol Biosynthesis TG(20:0/14:0/i-15:0) (SMP33661); De Novo Triacylglycerol Biosynthesis TG(20:0/14:0/i-16:0) (SMP33662); De Novo Triacylglycerol Biosynthesis TG(20:0/14:0/i-17:0) (SMP33663); De Novo Triacylglycerol Biosynthesis TG(20:0/14:0/i-18:0) (SMP33664); De Novo Triacylglycerol Biosynthesis TG(20:0/14:0/i-19:0) (SMP33665); De Novo Triacylglycerol Biosynthesis TG(20:0/14:0/i-20:0) (SMP33666); De Novo Triacylglycerol Biosynthesis TG(20:0/14:0/i-21:0) (SMP33667); De Novo Triacylglycerol Biosynthesis TG(20:0/14:0/i-22:0) (SMP33668); De Novo Triacylglycerol Biosynthesis TG(20:0/14:0/i-24:0) (SMP33669); De Novo Triacylglycerol Biosynthesis TG(20:0/14:1(9Z)/14:1(9Z)) (SMP19024); De Novo Triacylglycerol Biosynthesis TG(20:0/14:1(9Z)/16:1(9Z)) (SMP19025); De Novo Triacylglycerol Biosynthesis TG(20:0/14:1(9Z)/18:1(11Z)) (SMP19026); De Novo Triacylglycerol Biosynthesis TG(20:0/14:1(9Z)/18:1(9Z)) (SMP19027); De Novo Triacylglycerol Biosynthesis TG(20:0/14:1(9Z)/18:2(9Z,12Z)) (SMP19032); De Novo Triacylglycerol Biosynthesis TG(20:0/14:1(9Z)/18:3(6Z,9Z,12Z)) (SMP19033); De Novo Triacylglycerol Biosynthesis TG(20:0/14:1(9Z)/18:3(9Z,12Z,15Z)) (SMP19038); De Novo Triacylglycerol Biosynthesis TG(20:0/14:1(9Z)/18:4(6Z,9Z,12Z,15Z)) (SMP19039); De Novo Triacylglycerol Biosynthesis TG(20:0/14:1(9Z)/20:0) (SMP19021); De Novo Triacylglycerol Biosynthesis TG(20:0/14:1(9Z)/20:1(11Z)) (SMP19028); De Novo Triacylglycerol Biosynthesis TG(20:0/14:1(9Z)/20:2(11Z,14Z)) (SMP33670); De Novo Triacylglycerol Biosynthesis TG(20:0/14:1(9Z)/20:3(5Z,8Z,11Z)) (SMP19029); De Novo Triacylglycerol Biosynthesis TG(20:0/14:1(9Z)/20:3(8Z,11Z,14Z)) (SMP33671); De Novo Triacylglycerol Biosynthesis TG(20:0/14:1(9Z)/20:4(5Z,8Z,11Z,14Z)) (SMP19034); De Novo Triacylglycerol Biosynthesis TG(20:0/14:1(9Z)/20:4(8Z,11Z,14Z,17Z)) (SMP19040); De Novo Triacylglycerol Biosynthesis TG(20:0/14:1(9Z)/20:5(5Z,8Z,11Z,14Z,17Z)) (SMP19041); De Novo Triacylglycerol Biosynthesis TG(20:0/14:1(9Z)/22:0) (SMP19022); De Novo Triacylglycerol Biosynthesis TG(20:0/14:1(9Z)/22:1(13Z)) (SMP19030); De Novo Triacylglycerol Biosynthesis TG(20:0/14:1(9Z)/22:2(13Z,16Z)) (SMP19035); De Novo Triacylglycerol Biosynthesis TG(20:0/14:1(9Z)/22:4(7Z,10Z,13Z,16Z)) (SMP19036); De Novo Triacylglycerol Biosynthesis TG(20:0/14:1(9Z)/22:5(4Z,7Z,10Z,13Z,16Z)) (SMP19037); De Novo Triacylglycerol Biosynthesis TG(20:0/14:1(9Z)/22:5(7Z,10Z,13Z,16Z,19Z)) (SMP19042); De Novo Triacylglycerol Biosynthesis TG(20:0/14:1(9Z)/22:6(4Z,7Z,10Z,13Z,16Z,19Z)) (SMP19043); De Novo Triacylglycerol Biosynthesis TG(20:0/14:1(9Z)/24:0) (SMP19023); De Novo Triacylglycerol Biosynthesis TG(20:0/14:1(9Z)/24:1(15Z)) (SMP19031); De Novo Triacylglycerol Biosynthesis TG(20:0/15:0/10:0) (SMP26169); De Novo Triacylglycerol Biosynthesis TG(20:0/15:0/12:0) (SMP26272); De Novo Triacylglycerol Biosynthesis TG(20:0/15:0/13:0) (SMP26278); De Novo Triacylglycerol Biosynthesis TG(20:0/15:0/14:0) (SMP26233); De Novo Triacylglycerol Biosynthesis TG(20:0/15:0/14:1(9Z)) (SMP18889); De Novo Triacylglycerol Biosynthesis TG(20:0/15:0/15:0) (SMP26297); De Novo Triacylglycerol Biosynthesis TG(20:0/15:0/16:0) (SMP26179); De Novo Triacylglycerol Biosynthesis TG(20:0/15:0/16:1(9Z)) (SMP18890); De Novo Triacylglycerol Biosynthesis TG(20:0/15:0/17:0) (SMP26190); De Novo Triacylglycerol Biosynthesis TG(20:0/15:0/18:0) (SMP26171); De Novo Triacylglycerol Biosynthesis TG(20:0/15:0/18:1(11Z)) (SMP18891); De Novo Triacylglycerol Biosynthesis TG(20:0/15:0/18:1(9Z)) (SMP18892); De Novo Triacylglycerol Biosynthesis TG(20:0/15:0/18:2(9Z,12Z)) (SMP18897); De Novo Triacylglycerol Biosynthesis TG(20:0/15:0/18:3(6Z,9Z,12Z)) (SMP18898); De Novo Triacylglycerol Biosynthesis TG(20:0/15:0/18:3(9Z,12Z,15Z)) (SMP18903); De Novo Triacylglycerol Biosynthesis TG(20:0/15:0/18:4(6Z,9Z,12Z,15Z)) (SMP18904); De Novo Triacylglycerol Biosynthesis TG(20:0/15:0/19:0) (SMP26246); De Novo Triacylglycerol Biosynthesis TG(20:0/15:0/20:0) (SMP18886); De Novo Triacylglycerol Biosynthesis TG(20:0/15:0/20:1(11Z)) (SMP18893); De Novo Triacylglycerol Biosynthesis TG(20:0/15:0/20:2(11Z,14Z)) (SMP33672); De Novo Triacylglycerol Biosynthesis TG(20:0/15:0/20:3(5Z,8Z,11Z)) (SMP18894); De Novo Triacylglycerol Biosynthesis TG(20:0/15:0/20:3(8Z,11Z,14Z)) (SMP33673); De Novo Triacylglycerol Biosynthesis TG(20:0/15:0/20:4(5Z,8Z,11Z,14Z)) (SMP18899); De Novo Triacylglycerol Biosynthesis TG(20:0/15:0/20:4(8Z,11Z,14Z,17Z)) (SMP18905); De Novo Triacylglycerol Biosynthesis TG(20:0/15:0/20:5(5Z,8Z,11Z,14Z,17Z)) (SMP18906); De Novo Triacylglycerol Biosynthesis TG(20:0/15:0/21:0) (SMP26232); De Novo Triacylglycerol Biosynthesis TG(20:0/15:0/22:0) (SMP18887); De Novo Triacylglycerol Biosynthesis TG(20:0/15:0/22:1(13Z)) (SMP18895); De Novo Triacylglycerol Biosynthesis TG(20:0/15:0/22:2(13Z,16Z)) (SMP18900); De Novo Triacylglycerol Biosynthesis TG(20:0/15:0/22:4(7Z,10Z,13Z,16Z)) (SMP18901); De Novo Triacylglycerol Biosynthesis TG(20:0/15:0/22:5(4Z,7Z,10Z,13Z,16Z)) (SMP18902); De Novo Triacylglycerol Biosynthesis TG(20:0/15:0/22:5(7Z,10Z,13Z,16Z,19Z)) (SMP18907); De Novo Triacylglycerol Biosynthesis TG(20:0/15:0/22:6(4Z,7Z,10Z,13Z,16Z,19Z)) (SMP18908); De Novo Triacylglycerol Biosynthesis TG(20:0/15:0/24:0) (SMP18888); De Novo Triacylglycerol Biosynthesis TG(20:0/15:0/24:1(15Z)) (SMP18896); De Novo Triacylglycerol Biosynthesis TG(20:0/15:0/8:0) (SMP26215)